Alanine, aspartate and glutamate metabolism in [Eubacterium] ramulus 2 (metagenomic species pangenome msp_0464)
Subsystem of Gut microbiome atlas model msp_0464, a genome-scale metabolic model of [Eubacterium] ramulus 2 (metagenomic species pangenome msp_0464). It holds 15 reactions.
The model file names no subsystems; reactions are grouped by the subsystem or pathway that their identifiers have in BiGG, VMH, KEGG or MetaCyc, so a group may be only a fragment of its pathway.

1. L-Glutamate:NADP+ oxidoreductase (deaminating), EC 1.4.1.3, 1.4.1.4
   NADPH + NH3 + 2-Oxoglutarate + H+ → H2O + NADP + L-Glutamate  (cytosol)

2. L-Glutamate:ammonia ligase (ADP-forming), EC 6.3.1.2
   ATP + NH3 + L-Glutamate → ADP + Phosphate + L-Glutamine + H+  (cytosol)

3. L-Glutamate:NADP+ oxidoreductase (transaminating), EC 1.4.1.13
   NADPH + 2-Oxoglutarate + L-Glutamine + H+ → NADP + 2 L-Glutamate  (cytosol)

4. L-Aspartate:2-oxoglutarate aminotransferase, EC 2.6.1.1
   2-Oxoglutarate + L-Aspartate ⇌ L-Glutamate + Oxaloacetate  (cytosol)

5. 4-Aminobutanoate:2-oxoglutarate aminotransferase, EC 2.6.1.19
   2-Oxoglutarate + GABA ⇌ L-Glutamate + 4-Oxobutanoate  (cytosol)

6. L-Glutamine amidohydrolase, EC 3.5.1.2, 3.5.1.38, 6.3.5.5
   H2O + L-Glutamine → NH3 + L-Glutamate  (cytosol)

7. L-aspartate:L-glutamine amido-ligase (AMP-forming), EC 6.3.5.4
   H2O + ATP + L-Aspartate + L-Glutamine → PPi + AMP + L-Glutamate + L-Asparagine  (cytosol)

8. L-Asparagine amidohydrolase, EC 3.5.1.1, 3.5.1.38
   H2O + L-Asparagine → NH3 + L-Aspartate  (cytosol)

9. L-Aspartic acid:oxygen oxidoreductase (deaminating), EC 1.4.3.2, 1.4.3.16
   H2O + O2 + L-Aspartate → NH3 + H2O2 + Oxaloacetate  (cytosol)

10. L-Aspartate:ammonia ligase (AMP-forming), EC 6.3.1.1
   ATP + NH3 + L-Aspartate → PPi + AMP + L-Asparagine  (cytosol)

11. L-Aspartate racemase, EC 5.1.1.13
   L-Aspartate ⇌ D-Aspartate  (cytosol)

12. L-Citrulline:L-aspartate ligase (AMP-forming), EC 6.3.4.5
   ATP + L-Aspartate + Citrulline ⇌ PPi + AMP + L-Argininosuccinate  (cytosol)

13. N-(L-Argininosuccinate) arginie-lyase, EC 4.3.2.1
   L-Argininosuccinate → L-Arginine + Fumarate  (cytosol)

14. L-Glutamine:D-fructose-6-phosphate aminotransferase (hexose, EC 2.6.1.16
   L-Glutamine + D-fructose-6-phosphate → L-Glutamate + D-Glucosamine phosphate  (cytosol)

15. L-Alanine:glyoxylate aminotransferase, EC 2.6.1.44
   L-Alanine + Glyoxalate ⇌ Pyruvate + Glycine  (cytosol)